# Cardiolipin Biosynthesis CL(i-13:0/18:2(9Z,11Z)/a-21:0/i-13:0) (SMP0055017, PW055925)

Organism: Homo sapiens
Category: Disease

## Description
Cardiolipin (CL) is an important component of the inner mitochondrial membrane where it constitutes about 20% of the total lipid composition. It is essential for the optimal function of numerous enzymes that are involved in mitochondrial energy metabolism. (Wikipedia) Cardiolipin biosynthesis occurs mainly in the mitochondria, but there also exists an alternative synthesis route for CDP-diacylglycerol that takes place in the endoplasmic reticulum. This second route may supplement this pathway. All membrane-localized enzymes are coloured dark green in the image. First, dihydroxyacetone phosphate (or glycerone phosphate) from glycolysis is used by the cytosolic enzyme glycerol-3-phosphate dehydrogenase [NAD(+)] to synthesize sn-glycerol 3-phosphate. Second, the mitochondrial outer membrane enzyme glycerol-3-phosphate acyltransferase esterifies an acyl-group to the sn-1 position of sn-glycerol 3-phosphate to form 1-acyl-sn-glycerol 3-phosphate (lysophosphatidic acid or LPA). Third, the enzyme 1-acyl-sn-glycerol-3-phosphate acyltransferase converts LPA into phosphatidic acid (PA or 1,2-diacyl-sn-glycerol 3-phosphate) by esterifying an acyl-group to the sn-2 position of the glycerol backbone. PA is then transferred to the inner mitochondrial membrane to continue cardiolipin synthesis. Fourth, magnesium-dependent phosphatidate cytidylyltransferase catalyzes the conversion of PA into CDP-diacylglycerol. Fifth, CDP-diacylglycerol--glycerol-3-phosphate 3-phosphatidyltransferase synthesizes phosphatidylglycerophosphate (PGP). Sixth, phosphatidylglycerophosphatase and protein-tyrosine phosphatase dephosphorylates PGP to form phosphatidylglycerol (PG). Last, cardiolipin synthase catalyzes the synthesis of cardiolipin by transferring a phosphatidyl group from a second CDP-diacylglycerol to PG. It requires a divalent metal cation cofactor. Newly synthesized cardiolipins undergo remodeling, a process carried out by the enzyme tafazzin. A mutated tafazzin gene disrupts this post-synthetic remodeling and causes Barth syndrome (BTHS), an X-linked human disease (PMID: 16973164). BTHS patients seem to lack acyl specificity and consequently, many potential cardiolipin species can exist (PMID: 16226238).

## Reactions
1. NADH + Dihydroxyacetone phosphate + Hydrogen Ion => NAD + Glycerol 3-phosphate; enzyme: Glycerol-3-phosphate dehydrogenase [NAD(+)], cytoplasmic (GPD1)
2. Isotridecanoyl-CoA + Glycerol 3-phosphate => Coenzyme A + LPA(i-13:0/0:0); enzyme: Glycerol-3-phosphate acyltransferase 1, mitochondrial (GPAM)
3. LPA(i-13:0/0:0) + (9Z,11Z)-Octadecadienoyl-CoA => PA(i-13:0/18:2(9Z,11Z)) + Coenzyme A; enzyme: 1-acyl-sn-glycerol-3-phosphate acyltransferase epsilon (AGPAT5)
4. PA(i-13:0/18:2(9Z,11Z)) + Cytidine triphosphate => CDP-DG(i-13:0/18:2(9Z,11Z)) + Pyrophosphate; enzyme: Phosphatidate cytidylyltransferase 2 (CDS2); EC 2.7.7.41
5. CDP-DG(i-13:0/18:2(9Z,11Z)) + Glycerol 3-phosphate => Cytidine monophosphate + PGP(i-13:0/18:2(9Z,11Z)); enzyme: CDP-diacylglycerol--glycerol-3-phosphate 3-phosphatidyltransferase, mitochondrial (PGS1); EC 2.7.8.5
6. Water + PGP(i-13:0/18:2(9Z,11Z)) => PG(i-13:0/18:2(9Z,11Z)) + Phosphate; enzyme: Phosphatidylglycerophosphatase and protein-tyrosine phosphatase 1 (PTPMT1)
7. CDP-DG(a-21:0/i-13:0) + PG(i-13:0/18:2(9Z,11Z)) => Cytidine monophosphate + CL(i-13:0/18:2(9Z,11Z)/a-21:0/i-13:0); enzyme: Cardiolipin synthase (CRLS1)

## Linked pathways
Glycolysis via Dihydroxyacetone phosphate

## Proteins
Phosphatidate cytidylyltransferase 2 (CDS2, O95674); Cardiolipin synthase (CRLS1, Q9UJA2); CDP-diacylglycerol--glycerol-3-phosphate 3-phosphatidyltransferase, mitochondrial (PGS1, Q32NB8); Glycerol-3-phosphate acyltransferase 1, mitochondrial (GPAM, Q9HCL2); Glycerol-3-phosphate dehydrogenase [NAD(+)], cytoplasmic (GPD1, P21695); Phosphatidylglycerophosphatase and protein-tyrosine phosphatase 1 (PTPMT1, Q8WUK0); 1-acyl-sn-glycerol-3-phosphate acyltransferase epsilon (AGPAT5, Q9NUQ2)

## Metabolites
(9Z,11Z)-Octadecadienoyl-CoA; CDP-DG(a-21:0/i-13:0); CDP-DG(i-13:0/18:2(9Z,11Z)); CL(i-13:0/18:2(9Z,11Z)/a-21:0/i-13:0); Coenzyme A; Cytidine monophosphate; Cytidine triphosphate; Dihydroxyacetone phosphate; Glycerol 3-phosphate; Hydrogen Ion; Isotridecanoyl-CoA; LPA(i-13:0/0:0); NAD; NADH; PA(i-13:0/18:2(9Z,11Z)); PG(i-13:0/18:2(9Z,11Z)); PGP(i-13:0/18:2(9Z,11Z)); Phosphate; Pyrophosphate; Water

## References
PMID 16678169, PMID 21173190, PMID 22409430, PMID 18238778, PMID 16460752, PMID 24549054, PMID 7772607, PMID 14702039, PMID 17974005